Phenylalanine metabolism - Calothrix sp. NIES-3974
KEGG pathway cals00360
Organism: Calothrix sp. NIES-3974 (Prokaryotes > Bacteria > Cyanobacteriota > Calothrix)
The steps and any description are KEGG's general ones. This genome's genes are matched to them by orthology.
Class: Metabolism > Amino acid metabolism

Reactions
- Phenylpyruvate <=> L-Phenylalanine. L-Phenylalanine + 2-Oxoglutarate <=> Phenylpyruvate + L-Glutamate (R00694, EC 2.6.1.1, 2.6.1.9). Catalysed by aspartate aminotransferase: NIES3974_21690; histidinol-phosphate aminotransferase: NIES3974_03100, hisC (NIES3974_06990).
- Phenylpyruvate => 2-Hydroxyphenylacetate. Phenylpyruvate + Oxygen <=> 2-Hydroxyphenylacetate + CO2 (R01372, EC 1.13.11.27). Catalysed by 4-hydroxyphenylpyruvate dioxygenase: NIES3974_39420.
- 2-Phenylacetamide => Phenylacetic acid. 2-Phenylacetamide + H2O <=> Phenylacetic acid + Ammonia (R02540, EC 3.5.1.4). Catalysed by amidase: NIES3974_21660.
